One subsystem of 1354.41 (emmamglass/PATHGENN), a genome-scale metabolic model of Enterococcus hirae: 21 reactions and 26 genes.
The model file names no subsystems; reactions are grouped by the subsystem or pathway that their identifiers have in BiGG, VMH, KEGG or MetaCyc, so a group may be only a fragment of its pathway.
The model names genes by KEGG entries, such as ehr:EHR_05485. These are probably homologs, not this organism's own genes.

1. Serine Acetyltransferase, EC 2.3.1.30
   Acetyl-CoA + L-Serine ⇌ CoA + O-Acetyl-L-serine  (cytosol)
   Genes: ehr:EHR_05485 or tdn:Suden_1133

2. Cysteine Synthase, EC 2.5.1.47, 2.5.1.65
   H2S + O-Acetyl-L-serine → Acetate + L-Cysteine  (cytosol)
   Genes: ehr:EHR_03165 or ehr:EHR_12325

3. L-Cysteine Hydrogen-Sulfide-Lyase (Deaminating; Pyruvate-Forming), EC 4.1.99.1, 4.4.1.1, 4.4.1.28
   H2O + L-Cysteine → NH3 + Pyruvate + H+ + H2S  (cytosol)
   Genes: tta:Theth_1508 or vac:E4Z98_08830 or ehr:EHR_07625 or ehr:EHR_03170

4. L-Cystine L-Cysteine-Lyase (Deaminating), EC 4.4.1.1, 4.4.1.8
   L-Cystine + H2O ⇌ Thiocysteine + NH3 + Pyruvate  (cytosol)
   Genes: tta:Theth_1508 or vac:E4Z98_08830 or ehr:EHR_07625 or ehr:EHR_03170

5. O-Acetyl-L-Homoserine:Hydrogen Sulfide S-(3-Amino-3-Carboxypropyl)Transferase, EC 2.5.1.49, 4.2.99.10
   O-Acetyl-L-homoserine + H2S → Acetate + Homocysteine  (cytosol)
   Genes: tpi:TREPR_0229 or mgy:MGMSRv2__0393

6. 5-Methyltetrahydrofolate:L-homocysteine S-methyltransferase, EC 2.1.1.13
   5-Methyltetrahydrofolate + Homocysteine ⇌ L-Methionine + Tetrahydrofolate  (cytosol)
   Genes: daa:AKL17_2636

7. Methionine Adenosyltransferase, EC 2.5.1.6
   H2O + ATP + L-Methionine → Phosphate + PPi + S-Adenosyl-L-methionine + H+  (cytosol)
   Genes: ehr:EHR_05825

8. DNA (cytosine-5-)-methyltransferase, EC 2.1.1.37
   DNA cytosine + S-Adenosyl-L-methionine ⇌ DNA 5-methylcytosine + S-Adenosyl-homocysteine + H+  (cytosol)
   Genes: foh:FORMA_13150 or lrl:LC705_01266 or blau:DQQ01_14690 or ank:AnaeK_3948

9. S-Adenosyl-L-homocysteine homocysteinylribohydrolase, EC 3.2.2.9
   H2O + S-Adenosyl-homocysteine ⇌ S-Ribosylhomocysteine + Adenine  (cytosol)
   Genes: ehr:EHR_07035

10. 5'-methylthioadenosine nucleosidase, EC 3.2.2.16, 3.2.2.9
   5-Methylthioadenosine + H2O ⇌ 5-Methylthio-D-ribose + Adenine  (cytosol)
   Genes: ehr:EHR_07035

11. S-(5-deoxy-D-ribos-5-yl)-L-homocysteine homocysteine-lyase[(4S)-4,5-dihydroxypentan-2,3-dione-forming], EC 4.4.1.21
   S-Ribosylhomocysteine → N-(3-Oxododecanoyl)homoserine lactone + Homocysteine  (cytosol)
   Genes: ehr:EHR_03175

12. 2-keto-4-methylthiobutyrate transamination, EC 2.6.1.5, 2.6.1.57
   4-methylthio 2-oxobutyrate + L-Glutamate ⇌ 2-Oxoglutarate + L-Methionine  (cytosol)
   Genes: mdv:C5Q96_00430

13. L-Cysteate:2-oxoglutarate aminotransferase, EC 2.6.1.1
   2-Oxoglutarate + L-Cysteate ⇌ 3-Sulfopyruvate + L-Glutamate  (cytosol)
   Genes: nid:NPIRD3C_1728

14. 3-Sulfino-L-Alanine:2-Oxoglutarate Aminotransferase, EC 2.6.1.1
   2-Oxoglutarate + 3-Sulfinoalanine ⇌ 3-Sulfinopyruvate + L-Glutamate  (cytosol)
   Genes: nid:NPIRD3C_1728

15. CGT, EC 2.6.1.1, 2.6.1.3
   L-Glutamate + Mercaptopyruvate ⇌ 2-Oxoglutarate + L-Cysteine  (cytosol)
   Genes: nid:NPIRD3C_1728

16. L-methionine:oxidized-thioredoxin S-oxidoreductase, EC 1.8.4.13, 1.8.4.14
   H2O + L-Methionine + trdox ⇌ L-Methionine S-oxide + trdrd  (cytosol)
   Genes: ehr:EHR_09340

17. Beta-cystathionase, EC 4.4.1.8
   (2R)-2-azaniumyl-4-{[(2R)-2-azaniumyl-2-carboxylatoethyl]sulfanyl}butanoate + H2O → Homocysteine + NH3 + Pyruvate  (cytosol)
   Genes: tta:Theth_1508 or vac:E4Z98_08830 or ehr:EHR_07625 or ehr:EHR_03170

18. Homoserine O-Succinyltransferase, EC 2.3.1.46
   L-Homoserine + Succinyl-CoA → O-Succinyl-L-homoserine + CoA  (cytosol)
   Genes: mvn:Mevan_0172

19. Acetyl-CoA:L-homoserine O-acetyltransferase, EC 2.3.1.31
   Acetyl-CoA + L-Homoserine → CoA + O-Acetyl-L-homoserine  (cytosol)
   Genes: mvn:Mevan_0172

20. 3-Mercaptolactate:NAD+ oxidoreductase, EC 1.1.1.27
   3-Mercaptolactate + NAD ⇌ Mercaptopyruvate + NADH + H+  (cytosol)
   Genes: edu:LIU_02295 or ehr:EHR_11930

21. L-Serine hydro-lyase (deaminating), EC 4.3.1.17
   L-Serine ⇌ Dehydroalanine + H2O  (cytosol)
   Genes: ehr:EHR_02840 or ehr:EHR_02845

Subsystem: Cysteine and methionine metabolism